EMBL GEMs Bacillus simplex SH B26: Exchange and demand reactions
Organism: Bacillus simplex SH B26
196 reactions.

Boundary reactions, extracellular space, both ways: D-Glucose; H2O; 2-Dehydro-D-gluconate; H+; 2 Hydroxymethyl phenol; 2-Phosphoglycolate; L-Leucine; 3'-AMP; 3'-cmp; 3'-GMP; 3 Hydroxyphenylacetic acid; 3-Methylbutanoic acid; L-alanine-D-glutamate-meso-2,6-diaminoheptanedioate; 3'-UMP; 4-Hydroxybenzaldehyde; 4-Hydroxybenzoate; L-Alanine; Chloride; Dextrin; L-Arabinose; L Arabinitol; 4-Aminobutanoate; Acetoacetate; Acetaldehyde; N-Acetyl-D-glucosamine; Acetate; Choline; Phosphate; Riboflavin; Ammonium; Agmatine; L-Malate; D-Alanyl-D-alanine; D-Alanine; L-Glutamine; Glycine; L-Serine; L-Threonine; L-Arginine; Allantoin; Cys-Gly; Maltotriose; N-Acetyl-D-glucosamine(anhydrous)N-Acetylmuramic acid; D Arabinose; Fe3+; Arbutin; L-Lysine; Ornithine; L-Aspartate; L-Phenylalanine; Potassium; L-Proline; Beta-Alanine; Cellobiose; Methanol; R R 2 3 Butanediol; Butanol; Butyrate (n-C4:0); Benzaldehyde; Benzoate; Calcium; 1,5-Diaminopentane; Catechol; Choline sulfate; Citrate; Magnesium; Mn2+; Co2+; Zinc; Succinate; Formate; Oxalate; CO2; L-Carnitine; Cytosine; Cu2+; O2; L-Glutamate; Cytidine; Diacetyl; Decanoate (n-C10:0); Deoxycytidine; D-Lactate; Dimethyl sulfide; Dimethyl sulfoxide; Deoxyribose; D-Serine; D-Galacturonate; Ethanolamine; Ethanol; H2; Fe2+; D-Fructose; Fructoselysine; Fumarate; Glycerophosphoglycerol; D Galactarate; D-Galactarate; D-Glucosamine; Reduced glutathione; D Gluconate; D-Glucarate; D-Glucuronate; Glycerol 3-phosphate; Glycine betaine; (R)-Glycerate; Glycolate; Glycerol; Oxidized glutathione; Hydrogen peroxide; Guanine; Hydrogen sulfide; Protoheme; Hexanesulfonate; L-Histidine; 4-Hydroxyphenylacetate; Hydroquinone; Hypoxanthine; Taurine; Isocitrate; L-Isoleucine; Lactose; L-alanine-L-glutamate; L-Lactate; D-Malate; Maltoheptaose; Two linked disacharide pentapeptide murein units (uncrosslinked, middle of chain); Two disacharide linked murein units, pentapeptide crosslinked tetrapeptide (A2pm->D-ala) (middle of chain); Two disacharide linked murein units, pentapeptide corsslinked tripeptide (A2pm->A2pm) (middle of chain); Three linked disacharide pentapeptide murein units (uncrosslinked, middle of chain); Three disacharide linked murein units (pentapeptide crosslinked tetrapeptide (A2pm->D-ala) tetrapeptide corsslinked tetrapeptide (A2pm->D-ala)) (middle of chain); Two disacharide linked murein units, tetrapeptide corsslinked tetrapeptide (A2pm->D-ala) (middle of chain); Three disacharide linked murein units (tetrapeptide crosslinked tetrapeptide (A2pm->D-ala) & tetrapeptide corsslinked tetrapeptide (A2pm->D-ala)) (middle of chain); Two linked disacharide pentapeptide and tetrapeptide murein units (uncrosslinked, middle of chain); Two linked disacharide tetrapeptide murein units (uncrosslinked, middle of chain); Two linked disacharide tetrapeptide and tripeptide murein units (uncrosslinked, middle of chain); Two linked disacharide pentapeptide and tripeptide murein units (uncrosslinked, middle of chain); Melibiose; L-Methionine; L Methionine S oxide; L methionine R oxide; S-Methyl-L-methionine; D-Mannitol; Molybdate; Undecaprenyl-diphospho-N-acetylmuramoyl-(N-acetylglucosamine)-L-ala-D-glu-meso-2,6-diaminopimeloyl-D-ala-D-ala; Undecaprenyl diphosphate; Methanesulfonate; Nitrite; UMP; Nitrate.

Boundary reactions, extracellular space, both ways: Nitric oxide; Uridine; Oxaloacetate; Octanoate (n-C8:0); L Ornithine; Orotate; Phenylacetic acid; Phthiocerol dimycocerosate A (Mtb); (R)-Pantothenate; Propionate (n-C3:0); Phenylpropanoate; L-Prolinylglycine; Psicoselysine; Putrescine; Pullulan (n=1200 repeat units, alpha-1,4 and alph-1,6 bounds); Pyruvate; Sulfate; Urate; L-Tryptophan; L-Tyrosine; L-Valine; Raffinose; Spermidine; Urea; D-Ribose; Salmochelin-S4; Salicin; D-Sorbitol; Shikimate; Sulfite; Sulfur; Sucrose; L-tartrate; Thiamin; Thymidine; Toluene; Thiosulfate; Undecaprenyl phosphate; Uracil; Xanthine.

Boundary reactions, cytosol, leaves the system: P-Cresol; 5'-deoxyribose; 4-hydroxy-5-methyl-3(2H)-furanone; Lipoate (protein bound); Molybdate; Siroheme.